A KEGG organism pathway
Organism: Yoonia phaeophyticola (Prokaryotes > Bacteria > Alphaproteobacteria > Yoonia)
Projected from a reference pathway through KEGG orthologs, so not all of it need apply to this organism.

Reaction sequence 1:
Step 1: beta-D-Glucose 6-phosphate => D-Glucono-1,5-lactone 6-phosphate. beta-D-Glucose 6-phosphate + NADP+ <=> D-Glucono-1,5-lactone 6-phosphate + NADPH + H+ (R02736, EC 1.1.1.363, 1.1.1.49). Catalysed by glucose-6-phosphate 1-dehydrogenase: zwf (AABB29_11490). Alternatively: beta-D-Glucose 6-phosphate + NAD+ <=> D-Glucono-1,5-lactone 6-phosphate + NADH + H+ (R10907, EC 1.1.1.363). Catalysed by glucose-6-phosphate 1-dehydrogenase: zwf.
Step 2: D-Glucono-1,5-lactone 6-phosphate => 6-Phospho-D-gluconate. D-Glucono-1,5-lactone 6-phosphate + H2O <=> 6-Phospho-D-gluconate (R02035, EC 3.1.1.31). Catalysed by 6-phosphogluconolactonase: pgl (AABB29_11495).
Step 3: 6-Phospho-D-gluconate => D-Ribulose 5-phosphate. 6-Phospho-D-gluconate + NADP+ <=> D-Ribulose 5-phosphate + CO2 + NADPH + H+ (R01528, EC 1.1.1.44). Catalysed by 6-phosphogluconate dehydrogenase: gndA (AABB29_13740). Alternatively: 6-Phospho-D-gluconate + NAD+ <=> D-Ribulose 5-phosphate + CO2 + NADH + H+ (R10221, EC 1.1.1.343). Catalysed by 6-phosphogluconate dehydrogenase: gndA.
Step 4: D-Ribulose 5-phosphate <=> D-Xylulose 5-phosphate (R01529, EC 5.1.3.1). Catalysed by ribulose-phosphate 3-epimerase: rpe (AABB29_07625).
Step 5: From the product of step 3: D-Ribulose 5-phosphate <=> D-Ribose 5-phosphate. D-Ribose 5-phosphate <=> D-Ribulose 5-phosphate (R01056, EC 5.3.1.6). Catalysed by ribose 5-phosphate isomerase A: rpiA (AABB29_10685).
Step 6: D-Ribose 5-phosphate + D-Xylulose 5-phosphate <=> Sedoheptulose 7-phosphate + D-Glyceraldehyde 3-phosphate. Sedoheptulose 7-phosphate + D-Glyceraldehyde 3-phosphate <=> D-Ribose 5-phosphate + D-Xylulose 5-phosphate (R01641, EC 2.2.1.1). Catalysed by transketolase: tkt (AABB29_12435).
Step 7: Sedoheptulose 7-phosphate + D-Glyceraldehyde 3-phosphate <=> D-Erythrose 4-phosphate + D-Fructose 6-phosphate (R08575, EC 2.2.1.2). Catalysed by transaldolase: fsa (AABB29_17140).
Step 8: D-Erythrose 4-phosphate + D-Xylulose 5-phosphate <=> D-Fructose 6-phosphate + D-Glyceraldehyde 3-phosphate. D-Fructose 6-phosphate + D-Glyceraldehyde 3-phosphate <=> D-Erythrose 4-phosphate + D-Xylulose 5-phosphate (R01067, EC 2.2.1.1). Catalysed by transketolase: tkt.
Step 9: D-Fructose 6-phosphate <=> alpha-D-Glucose 6-phosphate. alpha-D-Glucose 6-phosphate <=> D-Fructose 6-phosphate (R13199, EC 5.3.1.9). Catalysed by glucose-6-phosphate isomerase: pgi (AABB29_11500).
Step 10: alpha-D-Glucose 6-phosphate <=> beta-D-Glucose 6-phosphate (R02739, EC 5.3.1.9). Catalysed by glucose-6-phosphate isomerase: pgi.

Reaction sequence 2:
Step 1: Acetyl-CoA + Oxaloacetate <=> Citrate. Citrate + CoA <=> Acetyl-CoA + H2O + Oxaloacetate (R00351, EC 2.3.3.1). Catalysed by citrate synthase: AABB29_12565.
Step 2: Citrate => Isocitrate. Citrate <=> cis-Aconitate + H2O (R01325, EC 4.2.1.3). Catalysed by aconitate hydratase 2 / 2-methylisocitrate dehydratase: AABB29_00400; aconitate hydratase A / 2-methylisocitrate dehydratase: acnA (AABB29_15550). Then: Isocitrate <=> cis-Aconitate + H2O (R01900, EC 4.2.1.3). Catalysed by aconitate hydratase 2 / 2-methylisocitrate dehydratase: AABB29_00400; aconitate hydratase A / 2-methylisocitrate dehydratase: acnA. Alternatively: Citrate <=> Isocitrate (R01324, EC 4.2.1.3). Catalysed by aconitate hydratase 2 / 2-methylisocitrate dehydratase: AABB29_00400; aconitate hydratase A / 2-methylisocitrate dehydratase: acnA.
Step 3: Isocitrate => 2-Oxoglutarate. Isocitrate + NADP+ <=> Oxalosuccinate + NADPH + H+ (R01899, EC 1.1.1.42). Catalysed by isocitrate dehydrogenase: AABB29_13435. Then: Oxalosuccinate <=> 2-Oxoglutarate + CO2 (R00268, EC 1.1.1.42). Catalysed by isocitrate dehydrogenase: AABB29_13435. Alternatively: Isocitrate + NADP+ <=> 2-Oxoglutarate + CO2 + NADPH + H+ (R00267, EC 1.1.1.42). Catalysed by isocitrate dehydrogenase: AABB29_13435.
Step 4: 2-Oxoglutarate + Enzyme N6-(lipoyl)lysine => [Dihydrolipoyllysine-residue succinyltransferase] S-succinyldihydrolipoyllysine. 2-Oxoglutarate + Thiamin diphosphate <=> 3-Carboxy-1-hydroxypropyl-ThPP + CO2 (R00621, EC 1.2.4.2). Catalysed by 2-oxoglutarate dehydrogenase E1 component: AABB29_19045. Then: 3-Carboxy-1-hydroxypropyl-ThPP + Enzyme N6-(lipoyl)lysine <=> [Dihydrolipoyllysine-residue succinyltransferase] S-succinyldihydrolipoyllysine + Thiamin diphosphate (R03316, EC 1.2.4.2). Catalysed by 2-oxoglutarate dehydrogenase E1 component: AABB29_19045. Alternatively: 2-Oxoglutarate + Enzyme N6-(lipoyl)lysine <=> [Dihydrolipoyllysine-residue succinyltransferase] S-succinyldihydrolipoyllysine + CO2 (R01700, EC 1.2.4.2). Catalysed by 2-oxoglutarate dehydrogenase E1 component: AABB29_19045.
Step 5: [Dihydrolipoyllysine-residue succinyltransferase] S-succinyldihydrolipoyllysine => Succinyl-CoA + Enzyme N6-(dihydrolipoyl)lysine. Succinyl-CoA + Enzyme N6-(dihydrolipoyl)lysine <=> CoA + [Dihydrolipoyllysine-residue succinyltransferase] S-succinyldihydrolipoyllysine (R02570, EC 2.3.1.61). Catalysed by 2-oxoglutarate dehydrogenase E2 component (dihydrolipoamide succinyltransferase): odhB (AABB29_19050).
Step 6: Enzyme N6-(dihydrolipoyl)lysine => Enzyme N6-(lipoyl)lysine. Enzyme N6-(dihydrolipoyl)lysine + NAD+ <=> Enzyme N6-(lipoyl)lysine + NADH + H+ (R07618, EC 1.8.1.4). Catalysed by dihydrolipoyl dehydrogenase: lpdA (AABB29_19065).
Step 7: Succinyl-CoA <=> Succinate. ATP + Succinate + CoA <=> ADP + Orthophosphate + Succinyl-CoA (R00405, EC 6.2.1.5). Catalysed by succinyl-CoA synthetase alpha subunit: sucD (AABB29_19035); succinyl-CoA synthetase beta subunit: sucC (AABB29_19025).
Step 8: Succinate <=> Fumarate. Quinone + Succinate <=> Hydroquinone + Fumarate (R02164, EC 1.3.5.1). Catalysed by succinate dehydrogenase flavoprotein subunit: sdhA (AABB29_18975); succinate dehydrogenase iron-sulfur subunit: AABB29_18960; succinate dehydrogenase cytochrome b subunit: sdhC (AABB29_18985); succinate dehydrogenase membrane anchor subunit: sdhD (AABB29_18980).
Step 9: Fumarate <=> (S)-Malate. (S)-Malate <=> Fumarate + H2O (R01082, EC 4.2.1.2). Catalysed by fumarate hydratase, class II: fumC (AABB29_13255).
Step 10: (S)-Malate <=> Oxaloacetate. (S)-Malate + NAD+ <=> Oxaloacetate + NADH + H+ (R00342, EC 1.1.1.37). Catalysed by malate dehydrogenase: mdh (AABB29_19010).

Reaction sequence 3:
Step 1: Glycerone phosphate <=> D-Glyceraldehyde 3-phosphate. D-Glyceraldehyde 3-phosphate <=> Glycerone phosphate (R01015, EC 5.3.1.1). Catalysed by triosephosphate isomerase (TIM): tpiA (AABB29_12120).
Step 2: D-Glyceraldehyde 3-phosphate <=> 3-Phospho-D-glyceroyl phosphate. D-Glyceraldehyde 3-phosphate + Orthophosphate + NAD+ <=> 3-Phospho-D-glyceroyl phosphate + NADH + H+ (R01061, EC 1.2.1.12). Catalysed by glyceraldehyde 3-phosphate dehydrogenase (phosphorylating): gap (AABB29_12420), AABB29_19655.
Step 3: 3-Phospho-D-glyceroyl phosphate <=> 3-Phospho-D-glycerate. ATP + 3-Phospho-D-glycerate <=> ADP + 3-Phospho-D-glyceroyl phosphate (R01512, EC 2.7.2.3). Catalysed by phosphoglycerate kinase: pgk (AABB29_15265).
Step 4: 3-Phospho-D-glycerate <=> 2-Phospho-D-glycerate. 2-Phospho-D-glycerate <=> 3-Phospho-D-glycerate (R01518, EC 5.4.2.12). Catalysed by 2,3-bisphosphoglycerate-independent phosphoglycerate mutase: gpmI (AABB29_05655).
Step 5: 2-Phospho-D-glycerate <=> Phosphoenolpyruvate. 2-Phospho-D-glycerate <=> Phosphoenolpyruvate + H2O (R00658, EC 4.2.1.11). Catalysed by enolase 1/2/3: eno (AABB29_11330).
Step 6: Phosphoenolpyruvate => Pyruvate. ATP + Pyruvate <=> ADP + Phosphoenolpyruvate (R00200, EC 2.7.1.40). Catalysed by pyruvate kinase: pyk (AABB29_07965).

Reaction sequence 4 (genes listed for only part of it):
Step 1: Acetyl-CoA + Oxaloacetate <=> Citrate. Reaction R00351 (AABB29_12565), as in step 1 of reaction sequence 2.
Step 2: Citrate => cis-Aconitate. Reaction R01325 (AABB29_00400, acnA), as in step 2 of reaction sequence 2.
Step 3: cis-Aconitate => Isocitrate. Reaction R01900 (AABB29_00400, acnA), as in step 2 of reaction sequence 2.
Step 4: Isocitrate => Glyoxylate. Isocitrate <=> Succinate + Glyoxylate (R00479, EC 4.1.3.1). Catalysed by isocitrate/methylisocitrate lyase: AABB29_06950.
Step 5: Acetyl-CoA + Glyoxylate => (S)-Malate. (S)-Malate + CoA <=> Acetyl-CoA + H2O + Glyoxylate (R00472, EC 2.3.3.9). Catalysed by malate synthase: aceB (AABB29_06945), AABB29_11095. Alternatively: L-Malyl-CoA <=> Acetyl-CoA + Glyoxylate (R00473). No gene is listed for this reaction. Then: L-Malyl-CoA + H2O <=> (S)-Malate + CoA (R10612, EC 3.1.2.30). Catalysed by (3S)-malyl-CoA thioesterase: AABB29_19000.
Step 6: (S)-Malate <=> Oxaloacetate. Reaction R00342 (mdh), as in step 10 of reaction sequence 2.

Reaction sequence 5:
Step 1: beta-D-Glucose 6-phosphate => D-Glucono-1,5-lactone 6-phosphate. Reaction R02736 (zwf), as in step 1 of reaction sequence 1.
Step 2: D-Glucono-1,5-lactone 6-phosphate => 6-Phospho-D-gluconate. Reaction R02035 (pgl), as in step 2 of reaction sequence 1.
Step 3: 6-Phospho-D-gluconate => 2-Dehydro-3-deoxy-6-phospho-D-gluconate. 6-Phospho-D-gluconate <=> 2-Dehydro-3-deoxy-6-phospho-D-gluconate + H2O (R02036, EC 4.2.1.12). Catalysed by phosphogluconate dehydratase: edd (AABB29_15165).
Step 4: 2-Dehydro-3-deoxy-6-phospho-D-gluconate <=> D-Glyceraldehyde 3-phosphate + Pyruvate (R05605, EC 4.1.2.14). Catalysed by 2-dehydro-3-deoxyphosphogluconate aldolase / (4S)-4-hydroxy-2-oxoglutarate aldolase: eda (AABB29_15170).

Reaction sequence 6:
Step 1: 3-Phospho-D-glycerate => 3-Phosphonooxypyruvate. 3-Phospho-D-glycerate + NAD+ <=> 3-Phosphonooxypyruvate + NADH + H+ (R01513, EC 1.1.1.95). Catalysed by D-3-phosphoglycerate dehydrogenase / 2-oxoglutarate reductase: serA (AABB29_07290).
Step 2: 3-Phosphonooxypyruvate => O-Phospho-L-serine. O-Phospho-L-serine + 2-Oxoglutarate <=> 3-Phosphonooxypyruvate + L-Glutamate (R04173, EC 2.6.1.52). Catalysed by phosphoserine aminotransferase: AABB29_07295.
Step 3: O-Phospho-L-serine => L-Serine. O-Phospho-L-serine + H2O <=> L-Serine + Orthophosphate (R00582, EC 3.1.3.3). Catalysed by phosphoserine phosphatase: serB (AABB29_06965).

Reaction sequence 7:
Step 1: Propanoyl-CoA => (S)-Methylmalonyl-CoA. ATP + Propanoyl-CoA + HCO3- <=> ADP + Orthophosphate + (S)-Methylmalonyl-CoA (R01859, EC 6.4.1.3). Catalysed by propionyl-CoA carboxylase alpha subunit: AABB29_08870; propionyl-CoA carboxylase beta subunit: AABB29_08845.
Step 2: (S)-Methylmalonyl-CoA => (R)-Methylmalonyl-CoA. (R)-Methylmalonyl-CoA <=> (S)-Methylmalonyl-CoA (R02765, EC 5.1.99.1). Catalysed by methylmalonyl-CoA/ethylmalonyl-CoA epimerase: mce (AABB29_15885).
Step 3: (R)-Methylmalonyl-CoA <=> Succinyl-CoA (R00833, EC 5.4.99.2). Catalysed by methylmalonyl-CoA mutase: scpA (AABB29_08880).

Reaction sequence 8:
Step 1: L-Serine => O-Acetyl-L-serine. L-Serine + Acetyl-CoA <=> O-Acetyl-L-serine + CoA (R00586, EC 2.3.1.30). Catalysed by serine O-acetyltransferase: cysE (AABB29_15295).
Step 2: O-Acetyl-L-serine + Hydrogen sulfide => L-Cysteine. O-Acetyl-L-serine + Hydrogen sulfide <=> L-Cysteine + Acetate (R00897, EC 2.5.1.47). Catalysed by cysteine synthase: AABB29_13185.

Reaction sequence 9:
Step 1: (S)-Malate <=> Pyruvate + CO2. (S)-Malate + NADP+ <=> Pyruvate + CO2 + NADPH + H+ (R00216, EC 1.1.1.40). Catalysed by malate dehydrogenase (oxaloacetate-decarboxylating)(NADP+): AABB29_02950, AABB29_09860.
Step 2: Pyruvate => Phosphoenolpyruvate. ATP + Pyruvate + Orthophosphate <=> AMP + Phosphoenolpyruvate + Diphosphate (R00206, EC 2.7.9.1). Catalysed by pyruvate, orthophosphate dikinase: AABB29_11190.

Reaction sequence 10 (genes listed for only part of it):
Step 1: CO2 + D-Ribulose 1,5-bisphosphate => 3-Phospho-D-glycerate. Reaction R00024. No gene is listed for this step.
Step 2: 3-Phospho-D-glycerate <=> 3-Phospho-D-glyceroyl phosphate. Reaction R01512 (pgk), as in step 3 of reaction sequence 3.
Step 3: 3-Phospho-D-glyceroyl phosphate <=> D-Glyceraldehyde 3-phosphate. Reaction R01061 (gap, AABB29_19655), as in step 2 of reaction sequence 3.
Step 4: D-Glyceraldehyde 3-phosphate <=> Glycerone phosphate. Reaction R01015 (tpiA), as in step 1 of reaction sequence 3.
Step 5: D-Glyceraldehyde 3-phosphate + Glycerone phosphate <=> D-Fructose 1,6-bisphosphate. D-Fructose 1,6-bisphosphate <=> Glycerone phosphate + D-Glyceraldehyde 3-phosphate (R01068, EC 4.1.2.13). Catalysed by fructose-bisphosphate aldolase, class II: AABB29_08580; fructose-bisphosphate aldolase, class I: AABB29_15270.
Step 6: D-Fructose 1,6-bisphosphate => D-Fructose 6-phosphate. D-Fructose 1,6-bisphosphate + H2O <=> D-Fructose 6-phosphate + Orthophosphate (R00762, EC 3.1.3.11). Catalysed by fructose-1,6-bisphosphatase II / sedoheptulose-1,7-bisphosphatase: glpX (AABB29_09170).
Step 7: D-Fructose 6-phosphate + D-Glyceraldehyde 3-phosphate <=> D-Erythrose 4-phosphate + D-Xylulose 5-phosphate. Reaction R01067 (tkt), as in step 8 of reaction sequence 1.
Step 8: D-Erythrose 4-phosphate + Glycerone phosphate => Sedoheptulose 1,7-bisphosphate. Sedoheptulose 1,7-bisphosphate <=> Glycerone phosphate + D-Erythrose 4-phosphate (R01829, EC 4.1.2.13). Catalysed by fructose-bisphosphate aldolase, class II: AABB29_08580; fructose-bisphosphate aldolase, class I: AABB29_15270.
Step 9: From the product of step 7: D-Erythrose 4-phosphate + D-Fructose 6-phosphate <=> Sedoheptulose 7-phosphate + D-Glyceraldehyde 3-phosphate. Reaction R08575 (fsa), as in step 7 of reaction sequence 1.
Step 10: From the product of step 8: Sedoheptulose 1,7-bisphosphate => Sedoheptulose 7-phosphate. Sedoheptulose 1,7-bisphosphate + H2O <=> Sedoheptulose 7-phosphate + Orthophosphate (R01845, EC 3.1.3.11, 3.1.3.37). Catalysed by fructose-1,6-bisphosphatase II / sedoheptulose-1,7-bisphosphatase: glpX.
Step 11: Sedoheptulose 7-phosphate + D-Glyceraldehyde 3-phosphate <=> D-Ribose 5-phosphate + D-Xylulose 5-phosphate. Reaction R01641 (tkt), as in step 6 of reaction sequence 1.
Step 12: D-Ribose 5-phosphate <=> D-Ribulose 5-phosphate. Reaction R01056 (rpiA), as in step 5 of reaction sequence 1.
Step 13: From the product of step 11: D-Xylulose 5-phosphate <=> D-Ribulose 5-phosphate. Reaction R01529 (rpe), as in step 4 of reaction sequence 1.
Step 14: D-Ribulose 5-phosphate => D-Ribulose 1,5-bisphosphate. Reaction R01523. No gene is listed for this step.

Reaction sequence 11 (genes listed for only part of it):
Step 1: Acetyl-CoA <=> Pyruvate. Reaction R01196 or R10866. No gene is listed for this step.
Step 2: Pyruvate => Phosphoenolpyruvate. ATP + Pyruvate + H2O <=> AMP + Phosphoenolpyruvate + Orthophosphate (R00199, EC 2.7.9.2). Catalysed by pyruvate, water dikinase: AABB29_08655. Alternatively: Reaction R00206 (AABB29_11190), as in step 2 of reaction sequence 9.
Step 3: Phosphoenolpyruvate => Oxaloacetate. Reaction R00345. No gene is listed for this step.
Alternative to steps 2-3: Pyruvate => Oxaloacetate. ATP + Pyruvate + HCO3- <=> ADP + Orthophosphate + Oxaloacetate (R00344, EC 6.4.1.1). Catalysed by pyruvate carboxylase: AABB29_10240.
Step 4: Oxaloacetate <=> (S)-Malate. Reaction R00342 (mdh), as in step 10 of reaction sequence 2.
Step 5: (S)-Malate <=> Fumarate. Reaction R01082 (fumC), as in step 9 of reaction sequence 2.
Step 6: Fumarate <=> Succinate. Reaction R02164 (sdhA, AABB29_18960, sdhC, sdhD), as in step 8 of reaction sequence 2.
Step 7: Succinate <=> Succinyl-CoA. Reaction R00405 (sucD, sucC), as in step 7 of reaction sequence 2.
Step 8: Succinyl-CoA <=> 2-Oxoglutarate. Reaction R01197. No gene is listed for this step.
Step 9: 2-Oxoglutarate <=> Isocitrate. Reaction R00267 (AABB29_13435), as in step 3 of reaction sequence 2.
Step 10: Isocitrate => cis-Aconitate. Reaction R01900 (AABB29_00400, acnA), as in step 2 of reaction sequence 2.
Step 11: cis-Aconitate => Citrate. Reaction R01325 (AABB29_00400, acnA), as in step 2 of reaction sequence 2.
Step 12: Citrate => (3S)-Citryl-CoA. Reaction R01322. No gene is listed for this step.
Step 13: (3S)-Citryl-CoA => Oxaloacetate + Acetyl-CoA. Reaction R00354. No gene is listed for this step.

Reaction sequence 12 (genes listed for only part of it):
Step 1: Acetyl-CoA <=> Acetoacetyl-CoA. 2 Acetyl-CoA <=> CoA + Acetoacetyl-CoA (R00238, EC 2.3.1.9). Catalysed by acetyl-CoA C-acetyltransferase: AABB29_03885, AABB29_05715, AABB29_07170, AABB29_09930.
Step 2: Acetoacetyl-CoA <=> (R)-3-Hydroxybutanoyl-CoA. (R)-3-Hydroxybutanoyl-CoA + NADP+ <=> Acetoacetyl-CoA + NADPH + H+ (R01977, EC 1.1.1.36). Catalysed by acetoacetyl-CoA reductase: phbB (AABB29_03880).
Step 3: (R)-3-Hydroxybutanoyl-CoA <=> Crotonoyl-CoA. Reaction R03027. No gene is listed for this step.
Step 4: Crotonoyl-CoA => (2S)-Ethylmalonyl-CoA. Reaction R09291. No gene is listed for this step.
Step 5: (2S)-Ethylmalonyl-CoA <=> (2R)-Ethylmalonyl-CoA (R09979, EC 5.1.99.1). Catalysed by methylmalonyl-CoA/ethylmalonyl-CoA epimerase: mce.
Step 6: (2R)-Ethylmalonyl-CoA => (2S)-Methylsuccinyl-CoA. Reaction R09292. No gene is listed for this step.
Step 7: (2S)-Methylsuccinyl-CoA => 2-Methylfumaryl-CoA. Reaction R09293. No gene is listed for this step.
Step 8: 2-Methylfumaryl-CoA <=> L-erythro-3-Methylmalyl-CoA. Reaction R05076. No gene is listed for this step.
Step 9: L-erythro-3-Methylmalyl-CoA <=> Propanoyl-CoA + Glyoxylate. Reaction R00934. No gene is listed for this step.
Step 10: Glyoxylate <=> L-Malyl-CoA. Reaction R00473. No gene is listed for this step.
Step 11: L-Malyl-CoA => (S)-Malate. Reaction R10612 (AABB29_19000), as in step 5 of reaction sequence 4.
Step 12: From the product of step 9: Propanoyl-CoA => (S)-Methylmalonyl-CoA. Reaction R01859 (AABB29_08870, AABB29_08845), as in step 1 of reaction sequence 7.
Step 13: (S)-Methylmalonyl-CoA => (R)-Methylmalonyl-CoA. Reaction R02765 (mce), as in step 2 of reaction sequence 7.
Step 14: (R)-Methylmalonyl-CoA => Succinyl-CoA. Reaction R00833 (scpA), as in step 3 of reaction sequence 7.

Reaction sequence 13 (genes listed for only part of it):
Step 1: Glycine => L-Serine. 5,10-Methylenetetrahydrofolate + Glycine + H2O <=> Tetrahydrofolate + L-Serine (R00945, EC 2.1.2.1). Catalysed by glycine hydroxymethyltransferase: glyA (AABB29_09800).
Step 2: L-Serine => Hydroxypyruvate. L-Serine + Glyoxylate <=> Hydroxypyruvate + Glycine (R00588, EC 2.6.1.45). Catalysed by alanine-glyoxylate transaminase / serine-glyoxylate transaminase / serine-pyruvate transaminase: AABB29_16675.
Step 3: Hydroxypyruvate => D-Glycerate. Reaction R01388. No gene is listed for this step.
Step 4: D-Glycerate => 2-Phospho-D-glycerate. D-Glycerate + ATP <=> 2-Phospho-D-glycerate + ADP (R08572, EC 2.7.1.165). Catalysed by glycerate 2-kinase: AABB29_11250.
Step 5: 2-Phospho-D-glycerate <=> Phosphoenolpyruvate. Reaction R00658 (eno), as in step 5 of reaction sequence 3.
Step 6: Phosphoenolpyruvate => Oxaloacetate. Reaction R00345. No gene is listed for this step.
Step 7: Oxaloacetate <=> (S)-Malate. Reaction R00342 (mdh), as in step 10 of reaction sequence 2.
Step 8: (S)-Malate => L-Malyl-CoA. Reaction R01256. No gene is listed for this step.
Step 9: L-Malyl-CoA <=> Glyoxylate. Reaction R00473. No gene is listed for this step.
Step 10: Glyoxylate => Glycine. Reaction R00588 (AABB29_16675), as in step 2 of reaction sequence 13.

Reaction sequence 14 (genes listed for only part of it):
Step 1: Glycine + Lipoylprotein => [Protein]-S8-aminomethyldihydrolipoyllysine + CO2. Reaction R03425. No gene is listed for this step.
Step 2: [Protein]-S8-aminomethyldihydrolipoyllysine + Tetrahydrofolate <=> Dihydrolipoylprotein + 5,10-Methylenetetrahydrofolate + Ammonia (R04125, EC 2.1.2.10). Catalysed by glycine cleavage system T protein (aminomethyltransferase): AABB29_00915.
Step 3: Dihydrolipoylprotein => Lipoylprotein. Dihydrolipoylprotein + NAD+ <=> Lipoylprotein + NADH + H+ (R03815, EC 1.8.1.4). Catalysed by dihydrolipoyl dehydrogenase: lpdA.
Step 4: From the substrate of step 2: Glycine + Tetrahydrofolate => Ammonia + 5,10-Methylenetetrahydrofolate. Glycine + Tetrahydrofolate + NAD+ <=> 5,10-Methylenetetrahydrofolate + Ammonia + CO2 + NADH + H+ (R01221, EC 1.4.1.27). Catalysed by dihydrolipoyl dehydrogenase: lpdA; glycine cleavage system T protein (aminomethyltransferase): AABB29_00915.

Further reactions:
Acetyl-CoA => Malonyl-CoA. ATP + Acetyl-CoA + HCO3- <=> ADP + Orthophosphate + Malonyl-CoA (R00742, EC 6.4.1.2). Catalysed by acetyl-CoA carboxylase, biotin carboxylase subunit: accC (AABB29_16130); acetyl-CoA carboxylase carboxyl transferase subunit alpha: AABB29_05155; acetyl-CoA carboxylase carboxyl transferase subunit beta: accD (AABB29_00655); acetyl-CoA carboxylase biotin carboxyl carrier protein: accB (AABB29_16125).
3-Hydroxypropionyl-CoA => Propenoyl-CoA. 3-Hydroxypropionyl-CoA <=> Propenoyl-CoA + H2O (R03045, EC 4.2.1.17). Catalysed by 3-hydroxyacyl-CoA dehydrogenase / enoyl-CoA hydratase / 3-hydroxybutyryl-CoA epimerase: AABB29_09920.
Crotonoyl-CoA <=> (S)-3-Hydroxybutanoyl-CoA. (S)-3-Hydroxybutanoyl-CoA <=> Crotonoyl-CoA + H2O (R03026, EC 4.2.1.150, 4.2.1.17). Catalysed by short-chain-enoyl-CoA hydratase: AABB29_01740; 3-hydroxyacyl-CoA dehydrogenase / enoyl-CoA hydratase / 3-hydroxybutyryl-CoA epimerase: AABB29_09920.
(S)-3-Hydroxybutanoyl-CoA <=> Acetoacetyl-CoA. (S)-3-Hydroxybutanoyl-CoA + NAD+ <=> Acetoacetyl-CoA + NADH + H+ (R01975, EC 1.1.1.35). Catalysed by 3-hydroxyacyl-CoA dehydrogenase / enoyl-CoA hydratase / 3-hydroxybutyryl-CoA epimerase: AABB29_09920.
alpha-D-Glucose => alpha-D-Glucose 6-phosphate. ATP + alpha-D-Glucose <=> ADP + alpha-D-Glucose 6-phosphate (R01786, EC 2.7.1.2). Catalysed by glucokinase: AABB29_11655.
Hydrogen peroxide => Oxygen. 2 Hydrogen peroxide <=> Oxygen + 2 H2O (R00009, EC 1.11.1.6). Catalysed by catalase: AABB29_02605.
Glyoxylate + L-Glutamate => 2-Oxoglutarate + Glycine. Glycine + 2-Oxoglutarate <=> Glyoxylate + L-Glutamate (R00372, EC 2.6.1.44). Catalysed by alanine-glyoxylate transaminase / serine-glyoxylate transaminase / serine-pyruvate transaminase: AABB29_16675.
Glyoxylate => Glycine. L-Alanine + Glyoxylate <=> Pyruvate + Glycine (R00369, EC 2.6.1.44). Catalysed by alanine-glyoxylate transaminase / serine-glyoxylate transaminase / serine-pyruvate transaminase: AABB29_16675.
Acetate <=> Acetyl phosphate. ATP + Acetate <=> ADP + Acetyl phosphate (R00315, EC 2.7.2.1). Catalysed by acetate kinase: AABB29_16800.
Acetate => Acetyl-CoA. ATP + Acetate + CoA <=> AMP + Diphosphate + Acetyl-CoA (R00235, EC 6.2.1.1). Catalysed by acetyl-CoA synthetase: AABB29_01155, acs (AABB29_18630).
Formate + Tetrahydrofolate => 10-Formyltetrahydrofolate. Tetrahydrofolate + Formate + ATP <=> ADP + Orthophosphate + 10-Formyltetrahydrofolate (R00943, EC 6.3.4.3). Catalysed by formate--tetrahydrofolate ligase: AABB29_19430.
10-Formyltetrahydrofolate => 5,10-Methenyltetrahydrofolate. 5,10-Methenyltetrahydrofolate + H2O <=> 10-Formyltetrahydrofolate + H+ (R01655, EC 3.5.4.9). Catalysed by methylenetetrahydrofolate dehydrogenase (NADP+) / methenyltetrahydrofolate cyclohydrolase: folD (AABB29_19425).
5,10-Methenyltetrahydrofolate => 5,10-Methylenetetrahydrofolate. 5,10-Methylenetetrahydrofolate + NADP+ <=> 5,10-Methenyltetrahydrofolate + NADPH (R01220, EC 1.5.1.5). Catalysed by methylenetetrahydrofolate dehydrogenase (NADP+) / methenyltetrahydrofolate cyclohydrolase: folD.
5,10-Methylenetetrahydrofolate => 5-Methyltetrahydrofolate. 5-Methyltetrahydrofolate + NAD+ <=> 5,10-Methylenetetrahydrofolate + NADH + H+ (R07168, EC 1.5.1.54). Catalysed by methylenetetrahydrofolate reductase (NADH): AABB29_13520, metF (AABB29_16605).
3-Oxopropanoate => Acetyl-CoA. 3-Oxopropanoate + CoA + NAD+ <=> Acetyl-CoA + CO2 + NADH + H+ (R00705, EC 1.2.1.18, 1.2.1.27). Catalysed by malonate-semialdehyde dehydrogenase (acetylating) / methylmalonate-semialdehyde dehydrogenase: AABB29_12385.
3-Oxopropanoate => Acetyl-CoA. 3-Oxopropanoate + CoA + NADP+ <=> Acetyl-CoA + CO2 + NADPH + H+ (R00706, EC 1.2.1.18). Catalysed by malonate-semialdehyde dehydrogenase (acetylating) / methylmalonate-semialdehyde dehydrogenase: AABB29_12385.
Trimethylamine => 2-(Methylthio)ethanesulfonate. Trimethylamine + Coenzyme M <=> 2-(Methylthio)ethanesulfonate + Dimethylamine (R09124, EC 2.1.1.250). Catalysed by trimethylamine---corrinoid protein Co-methyltransferase: AABB29_08440, AABB29_11940, AABB29_19710.
2-Dehydro-3-deoxy-D-gluconate => 2-Dehydro-3-deoxy-6-phospho-D-gluconate. ATP + 2-Dehydro-3-deoxy-D-gluconate <=> ADP + 2-Dehydro-3-deoxy-6-phospho-D-gluconate (R01541, EC 2.7.1.45). Catalysed by 2-dehydro-3-deoxygluconokinase: AABB29_00300.
Oxaloacetate => Phosphoenolpyruvate. ATP + Oxaloacetate <=> ADP + Phosphoenolpyruvate + CO2 (R00341, EC 4.1.1.49). Catalysed by phosphoenolpyruvate carboxykinase (ATP): AABB29_05875.
D-Ribose 5-phosphate <=> 5-Phospho-alpha-D-ribose 1-diphosphate. ATP + D-Ribose 5-phosphate <=> AMP + 5-Phospho-alpha-D-ribose 1-diphosphate (R01049, EC 2.7.6.1). Catalysed by ribose-phosphate pyrophosphokinase: AABB29_01375.
2-Oxoglutarate <=> L-Glutamate. L-Glutamate + NADP+ + H2O <=> 2-Oxoglutarate + Ammonia + NADPH + H+ (R00248, EC 1.4.1.3). Catalysed by glutamate dehydrogenase (NAD(P)+): AABB29_16525.
(Z)-But-2-ene-1,2,3-tricarboxylate <=> (2S,3R)-3-Hydroxybutane-1,2,3-tricarboxylate. (2S,3R)-3-Hydroxybutane-1,2,3-tricarboxylate <=> (Z)-But-2-ene-1,2,3-tricarboxylate + H2O (R04425, EC 4.2.1.99). Catalysed by aconitate hydratase 2 / 2-methylisocitrate dehydratase: AABB29_00400; aconitate hydratase A / 2-methylisocitrate dehydratase: acnA.
Pyruvate => Acetyl-CoA. Pyruvate + CoA + NAD+ <=> Acetyl-CoA + CO2 + NADH + H+ (R00209, EC 1.2.1.104). Catalysed by pyruvate dehydrogenase E1 component subunit alpha: pdhA (AABB29_15280); pyruvate dehydrogenase E1 component subunit beta: AABB29_15285; pyruvate dehydrogenase E1 component: AABB29_19095; dihydrolipoyl dehydrogenase: lpdA.
Succinate semialdehyde <=> 4-Hydroxybutanoic acid. 4-Hydroxybutanoic acid + NAD+ <=> Succinate semialdehyde + NADH + H+ (R01644, EC 1.1.1.61). Catalysed by 4-hydroxybutyrate dehydrogenase: AABB29_02560.
(S)-3-Hydroxybutanoyl-CoA <=> Acetoacetyl-CoA. (S)-3-Hydroxybutanoyl-CoA + NADP+ <=> Acetoacetyl-CoA + NADPH + H+ (R01976, EC 1.1.1.157). Catalysed by 3-hydroxybutyryl-CoA dehydrogenase: AABB29_03755, AABB29_05825.
2-Oxoglutarate => Succinyl-CoA. 2-Oxoglutarate + CoA + NAD+ <=> Succinyl-CoA + CO2 + NADH + H+ (R08549, EC 1.2.1.105). Catalysed by 2-oxoglutarate dehydrogenase E1 component: AABB29_19045; dihydrolipoyl dehydrogenase: lpdA; 2-oxoglutarate dehydrogenase E2 component (dihydrolipoamide succinyltransferase): odhB.
alpha-D-Glucose 6-phosphate <=> beta-D-Fructose 6-phosphate (R02740, EC 5.3.1.9). Catalysed by glucose-6-phosphate isomerase: pgi.
L-Serine => Ammonia + Pyruvate. L-Serine <=> Pyruvate + Ammonia (R00220, EC 4.3.1.17, 4.3.1.19). Catalysed by L-serine dehydratase: AABB29_10675; threonine dehydratase: AABB29_15660, AABB29_16315, AABB29_18030.
Formate => CO2. Formate + NAD+ <=> H+ + CO2 + NADH (R00519, EC 1.17.1.9). Catalysed by formate dehydrogenase major subunit: fdhF (AABB29_00700); formate dehydrogenase beta subunit: AABB29_16220.
D-Gluconic acid => 6-Phospho-D-gluconate. ATP + D-Gluconic acid <=> ADP + 6-Phospho-D-gluconate (R01737, EC 2.7.1.12). Catalysed by gluconokinase: AABB29_06695.
Formaldehyde => Formate. S-Formylglutathione + H2O <=> Formate + Glutathione (R00527, EC 3.1.2.12). Catalysed by S-formylglutathione hydrolase: fghA (AABB29_03545).
Formaldehyde => Formate. S-(Hydroxymethyl)glutathione + NAD+ <=> S-Formylglutathione + NADH + H+ (R06983, EC 1.1.1.284). Catalysed by S-(hydroxymethyl)glutathione dehydrogenase / alcohol dehydrogenase: AABB29_05560.
D-Glucono-1,5-lactone => D-Gluconic acid. D-Glucono-1,5-lactone + H2O <=> D-Gluconic acid (R01519, EC 3.1.1.17). Catalysed by gluconolactonase: AABB29_02460.

Name of this pathway: Carbon metabolism - Yoonia phaeophyticola
KEGG pathway yphy01200
Class: Pathway map

Carbon metabolism is the most basic aspect of life. This map presents an overall view of central carbon metabolism, where the number of carbons is shown for each compound denoted by a circle, excluding a cofactor (CoA, CoM, THF, or THMPT) that is replaced by an asterisk. The map contains carbon utilization pathways of glycolysis (map00010), pentose phosphate pathway (map00030), and citrate cycle (map00020), and six known carbon fixation pathways (map00710 and map00720) as well as some pathways of methane metabolism (map00680). The six carbon fixation pathways are: (1) reductive pentose phosphate cycle (Calvin cycle) in plants and cyanobacteria that perform oxygenic photosynthesis, (2) reductive citrate cycle in photosynthetic green sulfur bacteria and some chemolithoautotrophs, (3) 3-hydroxypropionate bi-cycle in photosynthetic green nonsulfur bacteria, two variants of 4-hydroxybutyrate pathways in Crenarchaeota called (4) hydroxypropionate-hydroxybutyrate cycle and (5) dicarboxylate-hydroxybutyrate cycle, and (6) reductive acetyl-CoA pathway in methanogenic bacteria.

Modules complete in this genome:
Serine biosynthesis, glycerate-3P => serine (M00020)
Cysteine biosynthesis, serine => cysteine (M00021)
Citrate cycle, first carbon oxidation, oxaloacetate => 2-oxoglutarate (M00010)
Citrate cycle, second carbon oxidation, 2-oxoglutarate => oxaloacetate (M00011)
Glyoxylate cycle (M00012)
Glycolysis, core module involving three-carbon compounds (M00002)
Pentose phosphate pathway (Pentose phosphate cycle) (M00004)
PRPP biosynthesis, ribose-5P => PRPP (M00005)
Pentose phosphate pathway, oxidative phase, glucose-6P => ribulose-5P (M00006)
Pentose phosphate pathway, non-oxidative phase, fructose-6P => ribose-5P (M00007)
Entner-Doudoroff pathway, glucose-6P => glyceraldehyde-3P + pyruvate (M00008)
Citrate cycle (TCA cycle, Krebs cycle) (M00009)
Propanoyl-CoA metabolism, propanoyl-CoA => succinyl-CoA (M00741)
CAM (Crassulacean acid metabolism), light (M00169)
